Cardiolipin Biosynthesis CL(10:0/i-12:0/i-15:0/16:0) (SMP0180507)

Organism: Homo sapiens
Category: Metabolite Pathway / Metabolic

Description:
Cardiolipin (CL) is an important component of the inner mitochondrial membrane where it constitutes about 20% of the total lipid composition. It is essential for the optimal function of numerous enzymes that are involved in mitochondrial energy metabolism (Wikipedia). Cardiolipin biosynthesis occurs mainly in the mitochondria, but there also exists an alternative synthesis route for CDP-diacylglycerol that takes place in the endoplasmic reticulum. This second route may supplement this pathway. All membrane-localized enzymes are coloured dark green in the image. First, dihydroxyacetone phosphate (or glycerone phosphate) from glycolysis is used by the cytosolic enzyme glycerol-3-phosphate dehydrogenase [NAD(+)] to synthesize sn-glycerol 3-phosphate. Second, the mitochondrial outer membrane enzyme glycerol-3-phosphate acyltransferase esterifies an acyl-group to the sn-1 position of sn-glycerol 3-phosphate to form 1-acyl-sn-glycerol 3-phosphate (lysophosphatidic acid or LPA). Third, the enzyme 1-acyl-sn-glycerol-3-phosphate acyltransferase converts LPA into phosphatidic acid (PA or 1,2-diacyl-sn-glycerol 3-phosphate) by esterifying an acyl-group to the sn-2 position of the glycerol backbone. PA is then transferred to the inner mitochondrial membrane to continue cardiolipin synthesis. Fourth, magnesium-dependent phosphatidate cytidylyltransferase catalyzes the conversion of PA into CDP-diacylglycerol. Fifth, CDP-diacylglycerol--glycerol-3-phosphate 3-phosphatidyltransferase synthesizes phosphatidylglycerophosphate (PGP). Sixth, phosphatidylglycerophosphatase and protein-tyrosine phosphatase dephosphorylates PGP to form phosphatidylglycerol (PG). Last, cardiolipin synthase catalyzes the synthesis of cardiolipin by transferring a phosphatidyl group from a second CDP-diacylglycerol to PG. It requires a divalent metal cation cofactor.

Reactions among these elements:
1. Dihydroxyacetone phosphate + NADH => Glycerol 3-phosphate + NAD; enzyme: Glycerol-3-phosphate dehydrogenase [NAD(+)], cytoplasmic (GPD1)
2. Decanoyl-CoA + Glycerol 3-phosphate => Coenzyme A + LysoPA(10:0/0:0); enzyme: Glycerol-3-phosphate acyltransferase (GPAM), glycerol-3-phosphate acyltransferase
3. LysoPA(10:0/0:0) + Isododecanoyl-CoA => Coenzyme A + PA(10:0/i-12:0); enzyme: 1-Acyl-sn-glycerol-3-phosphate acyltransferase epsilon

Proteins:
Glycerol-3-phosphate dehydrogenase [NAD(+)], cytoplasmic (GPD1, P21695); 1-Acyl-sn-glycerol-3-phosphate acyltransferase epsilon (AGPAT5, Q9NUQ2); Phosphatidate cytidylyltransferase 2 (CDS2, O95674); CDP-diacylglycerol--glycerol-3-phosphate 3-phosphatidyltransferase, mitochondrial (PGS1, Q32NB8); Phosphatidylglycerophosphatase and protein-tyrosine phosphatase 1 (PTPMT1, Q8WUK0); Cardiolipin synthase (CRLS1, Q9UJA2); Glycerol-3-phosphate acyltransferase

Genes in the diagram:
GPAM

Metabolites:
Coenzyme A; Cytidine monophosphate; Cytidine triphosphate; Decanoyl-CoA; Dihydroxyacetone phosphate; Glycerol 3-phosphate; Hydrogen Ion; Isododecanoyl-CoA; LysoPA(10:0/0:0); NAD; NADH; PA(10:0/i-12:0); PG(16:0/16:0); Phosphate; Pyrophosphate; Water

References:
PMID 16678169, PMID 21173190, PMID 22409430, PMID 18238778, PMID 16460752, PMID 24549054, PMID 7772607, PMID 14702039, PMID 17974005